Pathway: Sulfur cycle - Pyricularia oryzae
KEGG pathway mgr01320
Organism: Pyricularia oryzae (Eukaryotes > Fungi > Ascomycetes > Sordariomycetes)
The steps and any description are KEGG's general ones. This genome's genes are matched to them by orthology.
Class: Pathway map

Sulfur is one of the six most common chemical elements CHNOPS that constitute living organisms. This map shows a biogeochemical cycle of sulfur compounds and how different microorganisms are responsible for chemical transformations under different environments including atmospheric, hydrospheric and lithospheric environments. Details of chemical reactions and responsible enzymes are shown in map00920 for Sulfur metabolism. Here chemical transformations are represented by KEGG modules, including sulfur reduction from elemental sulfur to hydrogen sulfide by sulfur-reducing bacteria and archaea, sulfide oxidation from hydrogen sulfide to elemental sulfur by sulfur-oxidizing phototrophs, sulfur oxidataion from thiosulfate to sulfate by sulfur-oxidizing chemotrophs, dissimilatory sulfate reduction by sulfate-reducing bacteria and archaea, and assimilatory sulfate reduction by both prokaryotes and eukaryotes excluding animals.

Assimilatory sulfate reduction, sulfate => H2S (module M00176, complete in this genome)
(1) Sulfate => Adenylyl sulfate. ATP + Sulfate <=> Diphosphate + Adenylyl sulfate (R00529, EC 2.7.7.4). Catalysed by sulfate adenylyltransferase: MGG_15027.
(2) Adenylyl sulfate => 3'-Phosphoadenylyl sulfate. ATP + Adenylyl sulfate <=> ADP + 3'-Phosphoadenylyl sulfate (R00509, EC 2.7.1.25). Catalysed by adenylylsulfate kinase: MGG_06348.
(3) 3'-Phosphoadenylyl sulfate => Sulfite. Thioredoxin + 3'-Phosphoadenylyl sulfate <=> Thioredoxin disulfide + Sulfite + Adenosine 3',5'-bisphosphate (R02021, EC 1.8.4.8). Catalysed by phosphoadenosine phosphosulfate reductase: MGG_03662.
(4) Sulfite => Hydrogen sulfide. Hydrogen sulfide + 3 NADP+ + 3 H2O <=> Sulfite + 3 NADPH + 3 H+ (R00858, EC 1.8.1.2). Catalysed by sulfite reductase (NADPH) flavoprotein alpha-component: MGG_00929; sulfite reductase (NADPH) hemoprotein beta-component: MGG_04144.

Further reactions
* Hydrogen sulfide => L-Cysteine. O-Acetyl-L-serine + Hydrogen sulfide <=> L-Cysteine + Acetate (R00897, EC 2.5.1.47). Catalysed by cysteine synthase: MGG_06466, MGG_13510; O-acetylhomoserine/O-acetylserine sulfhydrylase: MGG_07195.

Modules complete in this genome
* Assimilatory sulfate reduction, sulfate => H2S (M00176)
